Lu2021-Genome scale metabolic models for yeast species of clade Pichiaceae (rpazuki/Organisms-Of-Interest): Lysine degradation
Organism: an organism or community that the file does not name
15 reactions and 8 genes.

- 2 acetyl-CoA ⇌ acetoacetyl-CoA + CoA in the cytoplasm. acetyl-CoA C-acetyltransferase (EC 2.3.1.9), encoded by YPL028W. MetaNetX MNXR95194.
- 2 acetyl-CoA ⇌ acetoacetyl-CoA + CoA in the mitochondrion. acetyl-CoA C-acetyltransferase (EC 2.3.1.9), encoded by YPL028W. MetaNetX MNXR95194.
- acetaldehyde + H2O + NAD → acetate + 2 H+ + NADH in the mitochondrion. aldehyde dehydrogenase (acetylaldehyde, NAD) (EC 1.2.1.5), encoded by YER073W or YER073W or YER073W. PMID 15256563. KEGG R00710; MetaNetX MNXR95749.
- acetaldehyde + H2O + NADP(+) → acetate + 2 H+ + NADPH in the mitochondrion. aldehyde dehydrogenase (acetylaldehyde, NADP) (EC 1.2.1.5), encoded by YER073W or YER073W or YER073W. PMID 15256563. KEGG R00711; MetaNetX MNXR95750.
- H2O + indol-3-ylacetaldehyde + NAD → 2 H+ + indole-3-acetate + NADH in the mitochondrion. aldehyde dehydrogenase (indole-3-acetaldehyde, NAD) (EC 1.2.1.5), encoded by YER073W or YER073W or YER073W. KEGG R02678; MetaNetX MNXR95744.
- H2O + indol-3-ylacetaldehyde + NADP(+) → 2 H+ + indole-3-acetate + NADPH in the mitochondrion. aldehyde dehydrogenase (indole-3-acetaldehyde, NADP) (EC 1.2.1.5), encoded by YER073W or YER073W or YER073W. PMID 9675847. MetaNetX MNXR95746.
- 4-aminobutanal + H2O + NAD → gamma-aminobutyrate + 2 H+ + NADH in the mitochondrion. Aminobutyraldehyde dehydrogenase (EC 1.2.1.5), encoded by YER073W or YER073W or YER073W. KEGG R02549; MetaNetX MNXR95191.
- H+ + L-allysine + L-glutamate + NADPH → H2O + L-saccharopine + NADP(+) in the cytoplasm. saccharopine dehydrogenase (NADP, L-glutamate forming) (EC 1.5.1.10), encoded by YNR050C. PMID 3123231. KEGG R02315; MetaNetX MNXR104236.
- H2O + L-saccharopine + NAD → 2-oxoglutarate + H+ + L-lysine + NADH in the cytoplasm. saccharopine dehydrogenase (NAD, L-lysine forming) (EC 1.5.1.7), encoded by YIR034C. PMID 3928261. KEGG R00715; MetaNetX MNXR104237.
- acetaldehyde + H2O + NADP(+) → acetate + 2 H+ + NADPH in the cytoplasm. aldehyde dehydrogenase (acetaldehyde, NADP) (EC 1.2.1.4), encoded by YER073W or YER073W or YER073W. PMID 15256563. KEGG R00711; MetaNetX MNXR95750.
- H2O + indol-3-ylacetaldehyde + NADP(+) → 2 H+ + indole-3-acetate + NADPH in the cytoplasm. aldehyde dehydrogenase (indole-3-acetaldehyde, NADP) (EC 1.2.1.4), encoded by YER073W or YER073W or YER073W. MetaNetX MNXR95746.
- H2O + NADP(+) + succinic semialdehyde → 2 H+ + NADPH + succinate in the cytoplasm. succinate-semialdehyde dehydrogenase (NADP) (EC 1.2.1.16), encoded by YBR006W. PMID 11031268. KEGG R00714; MetaNetX MNXR104541.
- dihydrolipoamide + NAD → H+ + lipoamide + NADH in the mitochondrion. glycine-cleavage complex (lipoamide) (EC 1.2.4.2, 1.4.4.2, 1.8.1.4, 2.1.2.10, 2.3.1.61), encoded by YDR148C and YFL018C and YIL125W. KEGG R01698; MetaNetX MNXR100066.
- 2-oxoglutarate + H+ + lipoamide → CO2 + S(8)-succinyldihydrolipoamide in the mitochondrion. oxoglutarate dehydrogenase (lipoamide) (EC 1.2.4.2, 1.8.1.4, 2.3.1.61), encoded by YDR148C and YFL018C and YIL125W. PMID 10224250. MetaNetX MNXR95657.
- CoA + S(8)-succinyldihydrolipoamide → dihydrolipoamide + succinyl-CoA in the mitochondrion. oxoglutarate dehydrogenase (dihydrolipoamide S-succinyltransferase) (EC 1.2.4.2, 1.8.1.4, 2.3.1.61), encoded by YDR148C and YFL018C and YIL125W. PMID 2178788. MetaNetX MNXR95656.

Genes: YPL028W, YER073W, YDR148C, YFL018C, YIL125W, YIR034C, YNR050C, YBR006W